Pathway: Metabolic pathways - Rhizobium tropici (part 1 of 10)
KEGG pathway rtr01100
Organism: Rhizobium tropici (Prokaryotes > Bacteria > Alphaproteobacteria > Rhizobium)
The steps and any description are KEGG's general ones. This genome's genes are matched to them by orthology.
Class: Pathway map

Fatty acid biosynthesis, elongation (module M00083, complete in this genome)
(1) Acetyl-[acyl-carrier protein] + Malonyl-[acyl-carrier protein] <=> Acetoacetyl-[acp]. Acetyl-[acyl-carrier protein] + Malonyl-[acyl-carrier protein] <=> Acetoacetyl-[acp] + CO2 + Acyl-carrier protein (R04355, EC 2.3.1.179, 2.3.1.41). Catalysed by 3-oxoacyl-[acyl-carrier-protein] synthase I: RTCIAT899_CH00535; 3-oxoacyl-[acyl-carrier-protein] synthase II: fabF (RTCIAT899_CH06135), RTCIAT899_CH09030, RTCIAT899_CH10530, RTCIAT899_CH10535, RTCIAT899_PC00895.
(2) Acetoacetyl-[acp] <=> (3R)-3-Hydroxybutanoyl-[acyl-carrier protein]. (3R)-3-Hydroxybutanoyl-[acyl-carrier protein] + NADP+ <=> Acetoacetyl-[acp] + NADPH + H+ (R04533, EC 1.1.1.100). Catalysed by 3-oxoacyl-[acyl-carrier protein] reductase: RTCIAT899_CH05545, fabG (RTCIAT899_CH06125), RTCIAT899_CH06770, RTCIAT899_CH11170, RTCIAT899_CH14310, RTCIAT899_CH16670, RTCIAT899_CH18595, RTCIAT899_PA00060, RTCIAT899_PA00300, RTCIAT899_PC04140, RTCIAT899_PC06205, RTCIAT899_PC08800, RTCIAT899_PC08805.
(3) (3R)-3-Hydroxybutanoyl-[acyl-carrier protein] <=> But-2-enoyl-[acyl-carrier protein]. (3R)-3-Hydroxybutanoyl-[acyl-carrier protein] <=> But-2-enoyl-[acyl-carrier protein] + H2O (R04428, EC 4.2.1.59). Catalysed by 3-hydroxyacyl-[acyl-carrier protein] dehydratase / trans-2-decenoyl-[acyl-carrier protein] isomerase: fabA (RTCIAT899_CH00530); 3-hydroxyacyl-[acyl-carrier-protein] dehydratase: fabZ (RTCIAT899_CH08535), RTCIAT899_CH10540.
(4) But-2-enoyl-[acyl-carrier protein] <=> Butyryl-[acp]. Butyryl-[acp] + NAD+ <=> But-2-enoyl-[acyl-carrier protein] + NADH + H+ (R04429, EC 1.3.1.9). Catalysed by enoyl-[acyl-carrier protein] reductase I: RTCIAT899_CH00540, RTCIAT899_CH04495. Alternatively: Butyryl-[acp] + NADP+ <=> But-2-enoyl-[acyl-carrier protein] + NADPH + H+ (R04430, EC 1.3.1.10). Catalysed by enoyl-[acyl-carrier protein] reductase I: RTCIAT899_CH00540, RTCIAT899_CH04495.
(5) Butyryl-[acp] + Malonyl-[acyl-carrier protein] <=> 3-Oxohexanoyl-[acp]. Butyryl-[acp] + Malonyl-[acyl-carrier protein] <=> 3-Oxohexanoyl-[acp] + CO2 + Acyl-carrier protein (R04952, EC 2.3.1.179, 2.3.1.41). Catalysed by 3-oxoacyl-[acyl-carrier-protein] synthase I: RTCIAT899_CH00535; 3-oxoacyl-[acyl-carrier-protein] synthase II: fabF, RTCIAT899_CH09030, RTCIAT899_CH10530, RTCIAT899_CH10535, RTCIAT899_PC00895.
(6) 3-Oxohexanoyl-[acp] <=> (3R)-3-Hydroxyhexanoyl-[acyl-carrier protein]. (3R)-3-Hydroxyhexanoyl-[acyl-carrier protein] + NADP+ <=> 3-Oxohexanoyl-[acp] + NADPH + H+ (R04953, EC 1.1.1.100). Catalysed by 3-oxoacyl-[acyl-carrier protein] reductase: RTCIAT899_CH05545, fabG, RTCIAT899_CH06770, RTCIAT899_CH11170, RTCIAT899_CH14310, RTCIAT899_CH16670, RTCIAT899_CH18595, RTCIAT899_PA00060, RTCIAT899_PA00300, RTCIAT899_PC04140, RTCIAT899_PC06205, RTCIAT899_PC08800, RTCIAT899_PC08805.
(7) (3R)-3-Hydroxyhexanoyl-[acyl-carrier protein] <=> trans-Hex-2-enoyl-[acp]. (3R)-3-Hydroxyhexanoyl-[acyl-carrier protein] <=> trans-Hex-2-enoyl-[acp] + H2O (R04954, EC 4.2.1.59). Catalysed by 3-hydroxyacyl-[acyl-carrier protein] dehydratase / trans-2-decenoyl-[acyl-carrier protein] isomerase: fabA; 3-hydroxyacyl-[acyl-carrier-protein] dehydratase: fabZ, RTCIAT899_CH10540.
(8) trans-Hex-2-enoyl-[acp] <=> Hexanoyl-[acp]. Hexanoyl-[acp] + NAD+ <=> trans-Hex-2-enoyl-[acp] + NADH + H+ (R04955, EC 1.3.1.9). Catalysed by enoyl-[acyl-carrier protein] reductase I: RTCIAT899_CH00540, RTCIAT899_CH04495. Alternatively: Hexanoyl-[acp] + NADP+ <=> trans-Hex-2-enoyl-[acp] + NADPH + H+ (R04956, EC 1.3.1.10). Catalysed by enoyl-[acyl-carrier protein] reductase I: RTCIAT899_CH00540, RTCIAT899_CH04495.
(9) Hexanoyl-[acp] + Malonyl-[acyl-carrier protein] <=> 3-Oxooctanoyl-[acp]. Hexanoyl-[acp] + Malonyl-[acyl-carrier protein] <=> 3-Oxooctanoyl-[acp] + CO2 + Acyl-carrier protein (R04957, EC 2.3.1.179, 2.3.1.41). Catalysed by 3-oxoacyl-[acyl-carrier-protein] synthase I: RTCIAT899_CH00535; 3-oxoacyl-[acyl-carrier-protein] synthase II: fabF, RTCIAT899_CH09030, RTCIAT899_CH10530, RTCIAT899_CH10535, RTCIAT899_PC00895.
(10) 3-Oxooctanoyl-[acp] <=> (3R)-3-Hydroxyoctanoyl-[acyl-carrier protein]. (3R)-3-Hydroxyoctanoyl-[acyl-carrier protein] + NADP+ <=> 3-Oxooctanoyl-[acp] + NADPH + H+ (R04536, EC 1.1.1.100). Catalysed by 3-oxoacyl-[acyl-carrier protein] reductase: RTCIAT899_CH05545, fabG, RTCIAT899_CH06770, RTCIAT899_CH11170, RTCIAT899_CH14310, RTCIAT899_CH16670, RTCIAT899_CH18595, RTCIAT899_PA00060, RTCIAT899_PA00300, RTCIAT899_PC04140, RTCIAT899_PC06205, RTCIAT899_PC08800, RTCIAT899_PC08805.
(11) (3R)-3-Hydroxyoctanoyl-[acyl-carrier protein] <=> trans-Oct-2-enoyl-[acp]. (3R)-3-Hydroxyoctanoyl-[acyl-carrier protein] <=> trans-Oct-2-enoyl-[acp] + H2O (R04537, EC 4.2.1.59). Catalysed by 3-hydroxyacyl-[acyl-carrier protein] dehydratase / trans-2-decenoyl-[acyl-carrier protein] isomerase: fabA; 3-hydroxyacyl-[acyl-carrier-protein] dehydratase: fabZ, RTCIAT899_CH10540.
(12) trans-Oct-2-enoyl-[acp] <=> Octanoyl-[acp]. Octanoyl-[acp] + NAD+ <=> trans-Oct-2-enoyl-[acp] + NADH + H+ (R04958, EC 1.3.1.9). Catalysed by enoyl-[acyl-carrier protein] reductase I: RTCIAT899_CH00540, RTCIAT899_CH04495. Alternatively: Octanoyl-[acp] + NADP+ <=> trans-Oct-2-enoyl-[acp] + NADPH + H+ (R04959, EC 1.3.1.10). Catalysed by enoyl-[acyl-carrier protein] reductase I: RTCIAT899_CH00540, RTCIAT899_CH04495.
(13) Octanoyl-[acp] + Malonyl-[acyl-carrier protein] <=> 3-Oxodecanoyl-[acp]. Octanoyl-[acp] + Malonyl-[acyl-carrier protein] <=> 3-Oxodecanoyl-[acp] + CO2 + Acyl-carrier protein (R04960, EC 2.3.1.179, 2.3.1.41). Catalysed by 3-oxoacyl-[acyl-carrier-protein] synthase I: RTCIAT899_CH00535; 3-oxoacyl-[acyl-carrier-protein] synthase II: fabF, RTCIAT899_CH09030, RTCIAT899_CH10530, RTCIAT899_CH10535, RTCIAT899_PC00895.
(14) 3-Oxodecanoyl-[acp] <=> (3R)-3-Hydroxydecanoyl-[acyl-carrier protein]. (3R)-3-Hydroxydecanoyl-[acyl-carrier protein] + NADP+ <=> 3-Oxodecanoyl-[acp] + NADPH (R04534, EC 1.1.1.100). Catalysed by 3-oxoacyl-[acyl-carrier protein] reductase: RTCIAT899_CH05545, fabG, RTCIAT899_CH06770, RTCIAT899_CH11170, RTCIAT899_CH14310, RTCIAT899_CH16670, RTCIAT899_CH18595, RTCIAT899_PA00060, RTCIAT899_PA00300, RTCIAT899_PC04140, RTCIAT899_PC06205, RTCIAT899_PC08800, RTCIAT899_PC08805.
(15) (3R)-3-Hydroxydecanoyl-[acyl-carrier protein] <=> trans-Dec-2-enoyl-[acp]. (3R)-3-Hydroxydecanoyl-[acyl-carrier protein] <=> trans-Dec-2-enoyl-[acp] + H2O (R04535, EC 4.2.1.59). Catalysed by 3-hydroxyacyl-[acyl-carrier protein] dehydratase / trans-2-decenoyl-[acyl-carrier protein] isomerase: fabA; 3-hydroxyacyl-[acyl-carrier-protein] dehydratase: fabZ, RTCIAT899_CH10540.
(16) trans-Dec-2-enoyl-[acp] <=> Decanoyl-[acp]. Decanoyl-[acp] + NAD+ <=> trans-Dec-2-enoyl-[acp] + NADH + H+ (R04961, EC 1.3.1.9). Catalysed by enoyl-[acyl-carrier protein] reductase I: RTCIAT899_CH00540, RTCIAT899_CH04495. Alternatively: Decanoyl-[acp] + NADP+ <=> trans-Dec-2-enoyl-[acp] + NADPH + H+ (R04962, EC 1.3.1.10). Catalysed by enoyl-[acyl-carrier protein] reductase I: RTCIAT899_CH00540, RTCIAT899_CH04495.
(17) Decanoyl-[acp] + Malonyl-[acyl-carrier protein] <=> 3-Oxododecanoyl-[acp]. Decanoyl-[acp] + Malonyl-[acyl-carrier protein] <=> 3-Oxododecanoyl-[acp] + CO2 + Acyl-carrier protein (R04963, EC 2.3.1.179, 2.3.1.41). Catalysed by 3-oxoacyl-[acyl-carrier-protein] synthase I: RTCIAT899_CH00535; 3-oxoacyl-[acyl-carrier-protein] synthase II: fabF, RTCIAT899_CH09030, RTCIAT899_CH10530, RTCIAT899_CH10535, RTCIAT899_PC00895.
(18) 3-Oxododecanoyl-[acp] <=> (3R)-3-Hydroxydodecanoyl-[acyl-carrier protein]. (3R)-3-Hydroxydodecanoyl-[acyl-carrier protein] + NADP+ <=> 3-Oxododecanoyl-[acp] + NADPH + H+ (R04964, EC 1.1.1.100). Catalysed by 3-oxoacyl-[acyl-carrier protein] reductase: RTCIAT899_CH05545, fabG, RTCIAT899_CH06770, RTCIAT899_CH11170, RTCIAT899_CH14310, RTCIAT899_CH16670, RTCIAT899_CH18595, RTCIAT899_PA00060, RTCIAT899_PA00300, RTCIAT899_PC04140, RTCIAT899_PC06205, RTCIAT899_PC08800, RTCIAT899_PC08805.
(19) (3R)-3-Hydroxydodecanoyl-[acyl-carrier protein] <=> trans-Dodec-2-enoyl-[acp]. (3R)-3-Hydroxydodecanoyl-[acyl-carrier protein] <=> trans-Dodec-2-enoyl-[acp] + H2O (R04965, EC 4.2.1.59). Catalysed by 3-hydroxyacyl-[acyl-carrier protein] dehydratase / trans-2-decenoyl-[acyl-carrier protein] isomerase: fabA; 3-hydroxyacyl-[acyl-carrier-protein] dehydratase: fabZ, RTCIAT899_CH10540.
(20) trans-Dodec-2-enoyl-[acp] <=> Dodecanoyl-[acyl-carrier protein]. Dodecanoyl-[acyl-carrier protein] + NAD+ <=> trans-Dodec-2-enoyl-[acp] + NADH + H+ (R04724, EC 1.3.1.9). Catalysed by enoyl-[acyl-carrier protein] reductase I: RTCIAT899_CH00540, RTCIAT899_CH04495. Alternatively: Dodecanoyl-[acyl-carrier protein] + NADP+ <=> trans-Dodec-2-enoyl-[acp] + NADPH + H+ (R04725, EC 1.3.1.10). Catalysed by enoyl-[acyl-carrier protein] reductase I: RTCIAT899_CH00540, RTCIAT899_CH04495.
(21) Dodecanoyl-[acyl-carrier protein] + Malonyl-[acyl-carrier protein] <=> 3-Oxotetradecanoyl-[acp]. Dodecanoyl-[acyl-carrier protein] + Malonyl-[acyl-carrier protein] <=> 3-Oxotetradecanoyl-[acp] + CO2 + Acyl-carrier protein (R04726, EC 2.3.1.179, 2.3.1.41). Catalysed by 3-oxoacyl-[acyl-carrier-protein] synthase I: RTCIAT899_CH00535; 3-oxoacyl-[acyl-carrier-protein] synthase II: fabF, RTCIAT899_CH09030, RTCIAT899_CH10530, RTCIAT899_CH10535, RTCIAT899_PC00895.
(22) 3-Oxotetradecanoyl-[acp] <=> (3R)-3-Hydroxytetradecanoyl-[acyl-carrier protein]. (3R)-3-Hydroxytetradecanoyl-[acyl-carrier protein] + NADP+ <=> 3-Oxotetradecanoyl-[acp] + NADPH + H+ (R04566, EC 1.1.1.100). Catalysed by 3-oxoacyl-[acyl-carrier protein] reductase: RTCIAT899_CH05545, fabG, RTCIAT899_CH06770, RTCIAT899_CH11170, RTCIAT899_CH14310, RTCIAT899_CH16670, RTCIAT899_CH18595, RTCIAT899_PA00060, RTCIAT899_PA00300, RTCIAT899_PC04140, RTCIAT899_PC06205, RTCIAT899_PC08800, RTCIAT899_PC08805.
(23) (3R)-3-Hydroxytetradecanoyl-[acyl-carrier protein] <=> trans-Tetradec-2-enoyl-[acp]. (3R)-3-Hydroxytetradecanoyl-[acyl-carrier protein] <=> trans-Tetradec-2-enoyl-[acp] + H2O (R04568, EC 4.2.1.59). Catalysed by 3-hydroxyacyl-[acyl-carrier protein] dehydratase / trans-2-decenoyl-[acyl-carrier protein] isomerase: fabA; 3-hydroxyacyl-[acyl-carrier-protein] dehydratase: fabZ, RTCIAT899_CH10540.
(24) trans-Tetradec-2-enoyl-[acp] <=> Tetradecanoyl-[acp]. Tetradecanoyl-[acp] + NAD+ <=> trans-Tetradec-2-enoyl-[acp] + NADH + H+ (R04966, EC 1.3.1.9). Catalysed by enoyl-[acyl-carrier protein] reductase I: RTCIAT899_CH00540, RTCIAT899_CH04495. Alternatively: Tetradecanoyl-[acp] + NADP+ <=> trans-Tetradec-2-enoyl-[acp] + NADPH + H+ (R04967, EC 1.3.1.10). Catalysed by enoyl-[acyl-carrier protein] reductase I: RTCIAT899_CH00540, RTCIAT899_CH04495.
(25) Tetradecanoyl-[acp] + Malonyl-[acyl-carrier protein] <=> 3-Oxohexadecanoyl-[acp]. Tetradecanoyl-[acp] + Malonyl-[acyl-carrier protein] <=> 3-Oxohexadecanoyl-[acp] + CO2 + Acyl-carrier protein (R04968, EC 2.3.1.179, 2.3.1.41). Catalysed by 3-oxoacyl-[acyl-carrier-protein] synthase I: RTCIAT899_CH00535; 3-oxoacyl-[acyl-carrier-protein] synthase II: fabF, RTCIAT899_CH09030, RTCIAT899_CH10530, RTCIAT899_CH10535, RTCIAT899_PC00895.
(26) 3-Oxohexadecanoyl-[acp] <=> (3R)-3-Hydroxypalmitoyl-[acyl-carrier protein]. (3R)-3-Hydroxypalmitoyl-[acyl-carrier protein] + NADP+ <=> 3-Oxohexadecanoyl-[acp] + NADPH + H+ (R04543, EC 1.1.1.100). Catalysed by 3-oxoacyl-[acyl-carrier protein] reductase: RTCIAT899_CH05545, fabG, RTCIAT899_CH06770, RTCIAT899_CH11170, RTCIAT899_CH14310, RTCIAT899_CH16670, RTCIAT899_CH18595, RTCIAT899_PA00060, RTCIAT899_PA00300, RTCIAT899_PC04140, RTCIAT899_PC06205, RTCIAT899_PC08800, RTCIAT899_PC08805.
(27) (3R)-3-Hydroxypalmitoyl-[acyl-carrier protein] <=> trans-Hexadec-2-enoyl-[acp]. (3R)-3-Hydroxypalmitoyl-[acyl-carrier protein] <=> trans-Hexadec-2-enoyl-[acp] + H2O (R04544, EC 4.2.1.59). Catalysed by 3-hydroxyacyl-[acyl-carrier protein] dehydratase / trans-2-decenoyl-[acyl-carrier protein] isomerase: fabA; 3-hydroxyacyl-[acyl-carrier-protein] dehydratase: fabZ, RTCIAT899_CH10540.
(28) trans-Hexadec-2-enoyl-[acp] <=> Hexadecanoyl-[acp]. Hexadecanoyl-[acp] + NAD+ <=> trans-Hexadec-2-enoyl-[acp] + NADH + H+ (R04969, EC 1.3.1.9). Catalysed by enoyl-[acyl-carrier protein] reductase I: RTCIAT899_CH00540, RTCIAT899_CH04495. Alternatively: Hexadecanoyl-[acp] + NADP+ <=> trans-Hexadec-2-enoyl-[acp] + NADPH + H+ (R04970, EC 1.3.1.10). Catalysed by enoyl-[acyl-carrier protein] reductase I: RTCIAT899_CH00540, RTCIAT899_CH04495.

Tetrahydrofolate biosynthesis, GTP => THF (module M00126, complete in this genome)
(1) GTP <=> Formamidopyrimidine nucleoside triphosphate. GTP + H2O <=> Formamidopyrimidine nucleoside triphosphate (R00428, EC 3.5.4.16). Catalysed by GTP cyclohydrolase IA: folE (RTCIAT899_CH09375), RTCIAT899_PA00465.
(2) Formamidopyrimidine nucleoside triphosphate <=> 2,5-Diaminopyrimidine nucleoside triphosphate. Formamidopyrimidine nucleoside triphosphate + H2O <=> 2,5-Diaminopyrimidine nucleoside triphosphate + Formate (R05046, EC 3.5.4.16). Catalysed by GTP cyclohydrolase IA: folE, RTCIAT899_PA00465.
(3) 2,5-Diaminopyrimidine nucleoside triphosphate <=> 2,5-Diamino-6-(5'-triphosphoryl-3',4'-trihydroxy-2'-oxopentyl)-amino-4-oxopyrimidine (R05048, EC 3.5.4.16). Catalysed by GTP cyclohydrolase IA: folE, RTCIAT899_PA00465.
(4) 2,5-Diamino-6-(5'-triphosphoryl-3',4'-trihydroxy-2'-oxopentyl)-amino-4-oxopyrimidine <=> 7,8-Dihydroneopterin 3'-triphosphate. 7,8-Dihydroneopterin 3'-triphosphate + H2O <=> 2,5-Diamino-6-(5'-triphosphoryl-3',4'-trihydroxy-2'-oxopentyl)-amino-4-oxopyrimidine (R04639, EC 3.5.4.16). Catalysed by GTP cyclohydrolase IA: folE, RTCIAT899_PA00465.
(5) 7,8-Dihydroneopterin 3'-triphosphate <=> Dihydroneopterin phosphate. Reaction R04638. No gene is listed for this step.
(6) Dihydroneopterin phosphate <=> 7,8-Dihydroneopterin. Reaction R04621. No gene is listed for this step.
Alternative to steps 5-6: 7,8-Dihydroneopterin 3'-triphosphate <=> 7,8-Dihydroneopterin. 7,8-Dihydroneopterin 3'-triphosphate + 3 H2O <=> 7,8-Dihydroneopterin + 3 Orthophosphate (R04620, EC 3.1.3.1). Catalysed by alkaline phosphatase: RTCIAT899_PC07665.
(7) 7,8-Dihydroneopterin <=> 6-(Hydroxymethyl)-7,8-dihydropterin. 7,8-Dihydroneopterin <=> Glycolaldehyde + 6-(Hydroxymethyl)-7,8-dihydropterin (R03504, EC 4.1.2.25). Catalysed by 7,8-dihydroneopterin aldolase/epimerase/oxygenase: folB (RTCIAT899_CH10000).
(8) 6-(Hydroxymethyl)-7,8-dihydropterin <=> 6-Hydroxymethyl-7,8-dihydropterin diphosphate. ATP + 6-(Hydroxymethyl)-7,8-dihydropterin <=> AMP + 6-Hydroxymethyl-7,8-dihydropterin diphosphate (R03503, EC 2.7.6.3). Catalysed by 2-amino-4-hydroxy-6-hydroxymethyldihydropteridine diphosphokinase: folK (RTCIAT899_CH09995).
(9) From the product of step 7: 6-(Hydroxymethyl)-7,8-dihydropterin <=> Dihydropteroate. 6-(Hydroxymethyl)-7,8-dihydropterin + 4-Aminobenzoate <=> Dihydropteroate + H2O (R03066, EC 2.5.1.15). Catalysed by dihydropteroate synthase: folP (RTCIAT899_CH10005).
(10) From the product of step 8: 6-Hydroxymethyl-7,8-dihydropterin diphosphate <=> Dihydropteroate. 6-Hydroxymethyl-7,8-dihydropterin diphosphate + 4-Aminobenzoate <=> Diphosphate + Dihydropteroate (R03067, EC 2.5.1.15). Catalysed by dihydropteroate synthase: folP.
(11) Dihydropteroate <=> Dihydrofolate. ATP + Dihydropteroate + L-Glutamate <=> ADP + Orthophosphate + Dihydrofolate (R02237, EC 6.3.2.12, 6.3.2.17). Catalysed by dihydrofolate synthase / folylpolyglutamate synthase: RTCIAT899_CH00140, RTCIAT899_CH10395.
(12) Dihydrofolate <=> Tetrahydrofolate. Tetrahydrofolate + NAD+ <=> Dihydrofolate + NADH + H+ (R00936, EC 1.5.1.3). Catalysed by dihydrofolate reductase: folA (RTCIAT899_CH11060). Alternatively: Tetrahydrofolate + NADP+ <=> Dihydrofolate + NADPH + H+ (R00939, EC 1.5.1.3). Catalysed by dihydrofolate reductase: folA.

Pentose phosphate pathway (Pentose phosphate cycle) (module M00004, complete in this genome)
(1) beta-D-Glucose 6-phosphate <=> D-Glucono-1,5-lactone 6-phosphate. beta-D-Glucose 6-phosphate + NADP+ <=> D-Glucono-1,5-lactone 6-phosphate + NADPH + H+ (R02736, EC 1.1.1.363, 1.1.1.49). Catalysed by glucose-6-phosphate 1-dehydrogenase: zwf (RTCIAT899_CH03525), RTCIAT899_CH05150. Alternatively: beta-D-Glucose 6-phosphate + NAD+ <=> D-Glucono-1,5-lactone 6-phosphate + NADH + H+ (R10907, EC 1.1.1.363). Catalysed by glucose-6-phosphate 1-dehydrogenase: zwf, RTCIAT899_CH05150.
(2) D-Glucono-1,5-lactone 6-phosphate <=> 6-Phospho-D-gluconate. D-Glucono-1,5-lactone 6-phosphate + H2O <=> 6-Phospho-D-gluconate (R02035, EC 3.1.1.31). Catalysed by 6-phosphogluconolactonase: pgl (RTCIAT899_CH03520); 6-phosphogluconolactonase: RTCIAT899_PC05345.
(3) 6-Phospho-D-gluconate <=> D-Ribulose 5-phosphate. 6-Phospho-D-gluconate + NADP+ <=> D-Ribulose 5-phosphate + CO2 + NADPH + H+ (R01528, EC 1.1.1.44). Catalysed by 6-phosphogluconate dehydrogenase: RTCIAT899_CH09230, gnd (RTCIAT899_CH10085). Alternatively: 6-Phospho-D-gluconate + NAD+ <=> D-Ribulose 5-phosphate + CO2 + NADH + H+ (R10221, EC 1.1.1.343). Catalysed by 6-phosphogluconate dehydrogenase: RTCIAT899_CH09230, gnd.
(4) D-Ribulose 5-phosphate <=> D-Xylulose 5-phosphate (R01529, EC 5.1.3.1). Catalysed by ribulose-phosphate 3-epimerase: rpe (RTCIAT899_CH09745), RTCIAT899_PC01895.
(5) From the product of step 3: D-Ribulose 5-phosphate <=> D-Ribose 5-phosphate. D-Ribose 5-phosphate <=> D-Ribulose 5-phosphate (R01056, EC 5.3.1.6). Catalysed by ribose 5-phosphate isomerase A: rpiA (RTCIAT899_CH10180).
(6) D-Ribose 5-phosphate + D-Xylulose 5-phosphate <=> Sedoheptulose 7-phosphate + D-Glyceraldehyde 3-phosphate. Sedoheptulose 7-phosphate + D-Glyceraldehyde 3-phosphate <=> D-Ribose 5-phosphate + D-Xylulose 5-phosphate (R01641, EC 2.2.1.1). Catalysed by transketolase: tkt (RTCIAT899_CH14790), RTCIAT899_PC06420, RTCIAT899_PC06425.
(7) Sedoheptulose 7-phosphate + D-Glyceraldehyde 3-phosphate <=> D-Erythrose 4-phosphate + D-Fructose 6-phosphate (R08575, EC 2.2.1.2). Catalysed by transaldolase: tal (RTCIAT899_CH15705).
(8) D-Erythrose 4-phosphate + D-Xylulose 5-phosphate <=> D-Fructose 6-phosphate + D-Glyceraldehyde 3-phosphate. D-Fructose 6-phosphate + D-Glyceraldehyde 3-phosphate <=> D-Erythrose 4-phosphate + D-Xylulose 5-phosphate (R01067, EC 2.2.1.1). Catalysed by transketolase: tkt, RTCIAT899_PC06420, RTCIAT899_PC06425.
(9) D-Fructose 6-phosphate <=> alpha-D-Glucose 6-phosphate. alpha-D-Glucose 6-phosphate <=> D-Fructose 6-phosphate (R13199, EC 5.3.1.9). Catalysed by glucose-6-phosphate isomerase: pgi (RTCIAT899_CH02740).
(10) alpha-D-Glucose 6-phosphate <=> beta-D-Glucose 6-phosphate (R02739, EC 5.3.1.9). Catalysed by glucose-6-phosphate isomerase: pgi.

Citrate cycle (TCA cycle, Krebs cycle) (module M00009, complete in this genome)
(1) Acetyl-CoA + Oxaloacetate <=> Citrate. Citrate + CoA <=> Acetyl-CoA + H2O + Oxaloacetate (R00351, EC 2.3.3.1). Catalysed by citrate synthase: gltA (RTCIAT899_CH08560), RTCIAT899_CH09250, RTCIAT899_CH09255, pcsA (RTCIAT899_PB02150).
(2) Citrate <=> Isocitrate. Citrate <=> cis-Aconitate + H2O (R01325, EC 4.2.1.3). Catalysed by aconitate hydratase: acnA (RTCIAT899_CH17090). Then: Isocitrate <=> cis-Aconitate + H2O (R01900, EC 4.2.1.3). Catalysed by aconitate hydratase: acnA. Alternatively: Citrate <=> Isocitrate (R01324, EC 4.2.1.3). Catalysed by aconitate hydratase: acnA.
(3) Isocitrate <=> 2-Oxoglutarate. Isocitrate + NADP+ <=> Oxalosuccinate + NADPH + H+ (R01899, EC 1.1.1.42). Catalysed by isocitrate dehydrogenase: RTCIAT899_CH09915. Then: Oxalosuccinate <=> 2-Oxoglutarate + CO2 (R00268, EC 1.1.1.42). Catalysed by isocitrate dehydrogenase: RTCIAT899_CH09915. Alternatively: Isocitrate + NADP+ <=> 2-Oxoglutarate + CO2 + NADPH + H+ (R00267, EC 1.1.1.42). Catalysed by isocitrate dehydrogenase: RTCIAT899_CH09915.
(4) 2-Oxoglutarate + Enzyme N6-(lipoyl)lysine => [Dihydrolipoyllysine-residue succinyltransferase] S-succinyldihydrolipoyllysine. 2-Oxoglutarate + Thiamin diphosphate <=> 3-Carboxy-1-hydroxypropyl-ThPP + CO2 (R00621, EC 1.2.4.2). Catalysed by 2-oxoglutarate dehydrogenase E1 component: sucA (RTCIAT899_CH16825). Then: 3-Carboxy-1-hydroxypropyl-ThPP + Enzyme N6-(lipoyl)lysine <=> [Dihydrolipoyllysine-residue succinyltransferase] S-succinyldihydrolipoyllysine + Thiamin diphosphate (R03316, EC 1.2.4.2). Catalysed by 2-oxoglutarate dehydrogenase E1 component: sucA. Alternatively: 2-Oxoglutarate + Enzyme N6-(lipoyl)lysine <=> [Dihydrolipoyllysine-residue succinyltransferase] S-succinyldihydrolipoyllysine + CO2 (R01700, EC 1.2.4.2). Catalysed by 2-oxoglutarate dehydrogenase E1 component: sucA.
(5) [Dihydrolipoyllysine-residue succinyltransferase] S-succinyldihydrolipoyllysine => Succinyl-CoA + Enzyme N6-(dihydrolipoyl)lysine. Succinyl-CoA + Enzyme N6-(dihydrolipoyl)lysine <=> CoA + [Dihydrolipoyllysine-residue succinyltransferase] S-succinyldihydrolipoyllysine (R02570, EC 2.3.1.61). Catalysed by 2-oxoglutarate dehydrogenase E2 component (dihydrolipoamide succinyltransferase): sucB (RTCIAT899_CH16820), RTCIAT899_PC02370.
(6) Enzyme N6-(dihydrolipoyl)lysine <=> Enzyme N6-(lipoyl)lysine. Enzyme N6-(dihydrolipoyl)lysine + NAD+ <=> Enzyme N6-(lipoyl)lysine + NADH + H+ (R07618, EC 1.8.1.4). Catalysed by dihydrolipoyl dehydrogenase: RTCIAT899_CH08615, RTCIAT899_CH16795.
(7) Succinyl-CoA <=> Succinate. ATP + Succinate + CoA <=> ADP + Orthophosphate + Succinyl-CoA (R00405, EC 6.2.1.5). Catalysed by succinyl-CoA synthetase alpha subunit: sucD (RTCIAT899_CH16830); succinyl-CoA synthetase beta subunit: RTCIAT899_CH16840.
(8) Succinate <=> Fumarate. Quinone + Succinate <=> Hydroquinone + Fumarate (R02164, EC 1.3.5.1). Catalysed by succinate dehydrogenase flavoprotein subunit: sdhA (RTCIAT899_CH16870); succinate dehydrogenase iron-sulfur subunit: sdhB (RTCIAT899_CH16865); succinate dehydrogenase cytochrome b subunit: sdhC (RTCIAT899_CH16880); succinate dehydrogenase membrane anchor subunit: sdhD (RTCIAT899_CH16875).
(9) Fumarate <=> (S)-Malate. (S)-Malate <=> Fumarate + H2O (R01082, EC 4.2.1.2). Catalysed by fumarate hydratase, class I: RTCIAT899_CH10205; fumarate hydratase, class II: fumC (RTCIAT899_CH10200).
(10) (S)-Malate <=> Oxaloacetate. (S)-Malate + NAD+ <=> Oxaloacetate + NADH + H+ (R00342, EC 1.1.1.37). Catalysed by malate dehydrogenase: mdh (RTCIAT899_CH16845).

Valine/isoleucine biosynthesis, pyruvate => valine / 2-oxobutanoate => isoleucine (module M00019, complete in this genome)
(1) Pyruvate <=> (S)-2-Acetolactate. (S)-2-Acetolactate + CO2 <=> 2 Pyruvate (R00226, EC 2.2.1.6). Catalysed by acetolactate synthase I/II/III large subunit: ilvB (RTCIAT899_CH11020), RTCIAT899_CH11520, RTCIAT899_PC01065, RTCIAT899_PC01655, RTCIAT899_PC09370; acetolactate synthase I/III small subunit: ilvN (RTCIAT899_CH11015).
(2) (S)-2-Acetolactate <=> 3-Hydroxy-3-methyl-2-oxobutanoic acid (R05071, EC 1.1.1.86). Catalysed by ketol-acid reductoisomerase: ilvC (RTCIAT899_CH10885).
(3) 3-Hydroxy-3-methyl-2-oxobutanoic acid => (R)-2,3-Dihydroxy-3-methylbutanoate. (R)-2,3-Dihydroxy-3-methylbutanoate + NADP+ <=> 3-Hydroxy-3-methyl-2-oxobutanoic acid + NADPH + H+ (R04440, EC 1.1.1.86). Catalysed by ketol-acid reductoisomerase: ilvC.
Alternative to steps 2-3: (S)-2-Acetolactate => (R)-2,3-Dihydroxy-3-methylbutanoate. (R)-2,3-Dihydroxy-3-methylbutanoate + NADP+ <=> (S)-2-Acetolactate + NADPH + H+ (R04439, EC 1.1.1.86). Catalysed by ketol-acid reductoisomerase: ilvC.
(4) (R)-2,3-Dihydroxy-3-methylbutanoate <=> 3-Methyl-2-oxobutanoic acid. (R)-2,3-Dihydroxy-3-methylbutanoate <=> 3-Methyl-2-oxobutanoic acid + H2O (R04441, EC 4.2.1.9). Catalysed by dihydroxy-acid dehydratase: ilvD (RTCIAT899_CH07580).
(5) 3-Methyl-2-oxobutanoic acid <=> L-Valine. L-Valine + 2-Oxoglutarate <=> 3-Methyl-2-oxobutanoic acid + L-Glutamate (R01214, EC 2.6.1.42). Catalysed by branched-chain amino acid aminotransferase: RTCIAT899_CH05165, ilvE (RTCIAT899_CH15015).
(6) New starting compound: 2-Oxobutanoate <=> (S)-2-Aceto-2-hydroxybutanoate. Pyruvate + 2-Oxobutanoate <=> (S)-2-Aceto-2-hydroxybutanoate + CO2 (R08648, EC 2.2.1.6). Catalysed by acetolactate synthase I/II/III large subunit: ilvB, RTCIAT899_CH11520, RTCIAT899_PC01065, RTCIAT899_PC01655, RTCIAT899_PC09370; acetolactate synthase I/III small subunit: ilvN.
(7) (S)-2-Aceto-2-hydroxybutanoate <=> (R)-3-Hydroxy-3-methyl-2-oxopentanoate (R05069, EC 1.1.1.86). Catalysed by ketol-acid reductoisomerase: ilvC.
(8) (R)-3-Hydroxy-3-methyl-2-oxopentanoate => (R)-2,3-Dihydroxy-3-methylpentanoate. (R)-2,3-Dihydroxy-3-methylpentanoate + NADP+ <=> (R)-3-Hydroxy-3-methyl-2-oxopentanoate + NADPH + H+ (R05068, EC 1.1.1.86). Catalysed by ketol-acid reductoisomerase: ilvC.
(9) (R)-2,3-Dihydroxy-3-methylpentanoate <=> (S)-3-Methyl-2-oxopentanoic acid. (R)-2,3-Dihydroxy-3-methylpentanoate <=> (S)-3-Methyl-2-oxopentanoic acid + H2O (R05070, EC 4.2.1.9). Catalysed by dihydroxy-acid dehydratase: ilvD.
(10) (S)-3-Methyl-2-oxopentanoic acid <=> L-Isoleucine. L-Isoleucine + 2-Oxoglutarate <=> (S)-3-Methyl-2-oxopentanoic acid + L-Glutamate (R02199, EC 2.6.1.42). Catalysed by branched-chain amino acid aminotransferase: RTCIAT899_CH05165, ilvE.

De novo purine biosynthesis, PRPP + glutamine => IMP (module M00048, complete in this genome)
(1) 5-Phospho-alpha-D-ribose 1-diphosphate + L-Glutamine <=> 5-Phosphoribosylamine. 5-Phosphoribosylamine + Diphosphate + L-Glutamate <=> L-Glutamine + 5-Phospho-alpha-D-ribose 1-diphosphate + H2O (R01072, EC 2.4.2.14). Catalysed by amidophosphoribosyltransferase: purF (RTCIAT899_CH06005).
(2) 5-Phosphoribosylamine <=> 5'-Phosphoribosylglycinamide. ATP + 5-Phosphoribosylamine + Glycine <=> ADP + Orthophosphate + 5'-Phosphoribosylglycinamide (R04144, EC 6.3.4.13). Catalysed by phosphoribosylamine---glycine ligase: purD (RTCIAT899_CH04285).
(3) 5'-Phosphoribosylglycinamide <=> 5'-Phosphoribosyl-N-formylglycinamide. 10-Formyltetrahydrofolate + 5'-Phosphoribosylglycinamide <=> Tetrahydrofolate + 5'-Phosphoribosyl-N-formylglycinamide (R04325, EC 2.1.2.2). Catalysed by phosphoribosylglycinamide formyltransferase 1: RTCIAT899_CH05670, purN (RTCIAT899_CH06330).
(4) 5'-Phosphoribosyl-N-formylglycinamide <=> 2-(Formamido)-N1-(5'-phosphoribosyl)acetamidine. ATP + 5'-Phosphoribosyl-N-formylglycinamide + L-Glutamine + H2O <=> ADP + Orthophosphate + 2-(Formamido)-N1-(5'-phosphoribosyl)acetamidine + L-Glutamate (R04463, EC 6.3.5.3). Catalysed by phosphoribosylformylglycinamidine synthase subunit PurS: purS (RTCIAT899_CH09780); phosphoribosylformylglycinamidine synthase subunit PurQ / glutaminase: purQ (RTCIAT899_CH09785); phosphoribosylformylglycinamidine synthase subunit PurL: purL (RTCIAT899_CH09815).
(5) 2-(Formamido)-N1-(5'-phosphoribosyl)acetamidine <=> Aminoimidazole ribotide. ATP + 2-(Formamido)-N1-(5'-phosphoribosyl)acetamidine <=> ADP + Orthophosphate + Aminoimidazole ribotide (R04208, EC 6.3.3.1). Catalysed by phosphoribosylformylglycinamidine cyclo-ligase: purM (RTCIAT899_CH06335).
(6) Aminoimidazole ribotide <=> 5-Carboxyamino-1-(5-phospho-D-ribosyl)imidazole. ATP + Aminoimidazole ribotide + HCO3- <=> ADP + Orthophosphate + 5-Carboxyamino-1-(5-phospho-D-ribosyl)imidazole (R07404, EC 6.3.4.18). Catalysed by 5-(carboxyamino)imidazole ribonucleotide synthase: purK (RTCIAT899_CH14915).
(7) 5-Carboxyamino-1-(5-phospho-D-ribosyl)imidazole <=> 1-(5-Phospho-D-ribosyl)-5-amino-4-imidazolecarboxylate (R07405, EC 5.4.99.18). Catalysed by 5-(carboxyamino)imidazole ribonucleotide mutase: purE (RTCIAT899_CH14910).
(8) 1-(5-Phospho-D-ribosyl)-5-amino-4-imidazolecarboxylate <=> 1-(5'-Phosphoribosyl)-5-amino-4-(N-succinocarboxamide)-imidazole. ATP + 1-(5-Phospho-D-ribosyl)-5-amino-4-imidazolecarboxylate + L-Aspartate <=> ADP + Orthophosphate + 1-(5'-Phosphoribosyl)-5-amino-4-(N-succinocarboxamide)-imidazole (R04591, EC 6.3.2.6). Catalysed by phosphoribosylaminoimidazole-succinocarboxamide synthase: purC2 (RTCIAT899_CH00785), purC1 (RTCIAT899_CH09775).
(9) 1-(5'-Phosphoribosyl)-5-amino-4-(N-succinocarboxamide)-imidazole <=> 1-(5'-Phosphoribosyl)-5-amino-4-imidazolecarboxamide. 1-(5'-Phosphoribosyl)-5-amino-4-(N-succinocarboxamide)-imidazole <=> Fumarate + 1-(5'-Phosphoribosyl)-5-amino-4-imidazolecarboxamide (R04559, EC 4.3.2.2). Catalysed by adenylosuccinate lyase: purB (RTCIAT899_CH09755).
(10) 1-(5'-Phosphoribosyl)-5-amino-4-imidazolecarboxamide <=> 1-(5'-Phosphoribosyl)-5-formamido-4-imidazolecarboxamide. 10-Formyltetrahydrofolate + 1-(5'-Phosphoribosyl)-5-amino-4-imidazolecarboxamide <=> Tetrahydrofolate + 1-(5'-Phosphoribosyl)-5-formamido-4-imidazolecarboxamide (R04560, EC 2.1.2.3). Catalysed by phosphoribosylaminoimidazolecarboxamide formyltransferase / IMP cyclohydrolase: purH (RTCIAT899_CH18650).
(11) 1-(5'-Phosphoribosyl)-5-formamido-4-imidazolecarboxamide <=> IMP. IMP + H2O <=> 1-(5'-Phosphoribosyl)-5-formamido-4-imidazolecarboxamide (R01127, EC 3.5.4.10). Catalysed by phosphoribosylaminoimidazolecarboxamide formyltransferase / IMP cyclohydrolase: purH.

Cobalamin biosynthesis, aerobic, uroporphyrinogen III => precorrin 2 => cobyrinate a,c-diamide (module M00925, complete in this genome)
(1) Uroporphyrinogen III <=> Precorrin 2. 2 S-Adenosyl-L-methionine + Uroporphyrinogen III <=> 2 S-Adenosyl-L-homocysteine + Precorrin 2 (R03194, EC 2.1.1.107). Catalysed by uroporphyrin-III C-methyltransferase / precorrin-2 dehydrogenase / sirohydrochlorin ferrochelatase: RTCIAT899_CH08710; uroporphyrin-III C-methyltransferase: cobA (RTCIAT899_CH10570).
(2) Precorrin 2 <=> Precorrin 3A. S-Adenosyl-L-methionine + Precorrin 2 <=> S-Adenosyl-L-homocysteine + Precorrin 3A + H+ (R03948, EC 2.1.1.130). Catalysed by precorrin-2/cobalt-factor-2 C20-methyltransferase: cobI (RTCIAT899_PC07000).
